Pathway: Selenocompound metabolism - Bartonella sp. JB15
KEGG pathway bart00450
Organism: Bartonella sp. JB15 (Prokaryotes > Bacteria > Alphaproteobacteria > Bartonella)
Genes are placed on KEGG's reference pathway by orthology. The organism may not use every step.
Class: Metabolism > Metabolism of other amino acids

[Reactions]
- L-Selenocysteine => L-Alanine + Hydrogen selenide. L-Selenocysteine + Reduced acceptor <=> Hydrogen selenide + L-Alanine + Acceptor (R03599, EC 4.4.1.16). Catalysed by cysteine desulfurase / selenocysteine lyase: BJB15x_006220.
- L-Selenomethionine => Selenomethionyl-tRNA(Met). ATP + L-Selenomethionine + tRNA(Met) <=> AMP + Diphosphate + Selenomethionyl-tRNA(Met) (R04773, EC 6.1.1.10). Catalysed by methionyl-tRNA synthetase: BJB15x_006120.
- Selenite => Hydrogen selenide. Hydrogen selenide + 3 NADP+ + 3 H2O <=> Selenite + 3 NADPH + 5 H+ (R03596, EC 1.8.1.9). Catalysed by thioredoxin reductase (NADPH): BJB15x_002030.
- Methylselenic acid => Methaneselenol. 2 NADPH + 2 H+ + Methylselenic acid <=> 2 NADP+ + 2 H2O + Methaneselenol (R09372, EC 1.8.1.9). Catalysed by thioredoxin reductase (NADPH): BJB15x_002030.
